Phenylalanine metabolism in an organism or community that the file does not name
Subsystem of Oleispira_sp_MAG_04_testmultiplegenomes (TheMEMOLab/SalmonMicrobialGenomeAtlas_SMGA), a genome-scale metabolic model of an organism or community that the file does not name. It holds 11 reactions and 15 genes.

1. 3-deoxy-D-arabino-heptulosonate 7-phosphate synthetase, EC 2.5.1.54
   D-Erythrose 4-phosphate + Water + Phosphoenolpyruvate → 2-Dehydro-3-deoxy-D-arabino-heptonate 7-phosphate + hydrogenphosphate  (cytosol)
   Genes: Oleispira_sp._MAG_04__testmultiplegenomes.RAST.CDS.999 or Oleispira_sp._MAG_04__testmultiplegenomes.RAST.CDS.3806

2. 3-dehydroquinate synthase, EC 4.2.3.4
   2-Dehydro-3-deoxy-D-arabino-heptonate 7-phosphate → 3-Dehydroquinate + hydrogenphosphate  (cytosol)
   Genes: Oleispira_sp._MAG_04__testmultiplegenomes.RAST.CDS.1169

3. 3-dehydroquinate dehydratase, irreversible, EC 4.2.1.10
   3-Dehydroquinate → 3-Dehydroshikimate + Water  (cytosol)
   Genes: Oleispira_sp._MAG_04__testmultiplegenomes.RAST.CDS.3597

4. 3-Dehydroshikimate hydro-lyase, EC 4.2.1.118
   3-Dehydroshikimate → Protocatechuate + Water  (cytosol)
   Genes: Oleispira_sp._MAG_04__testmultiplegenomes.RAST.CDS.3470

5. shikimate dehydrogenase, EC 1.1.1.25, 1.1.1.282
   3-Dehydroshikimate + proton + Nicotinamide adenine dinucleotide phosphate - reduced ⇌ Nicotinamide adenine dinucleotide phosphate + Shikimate  (cytosol)
   Genes: Oleispira_sp._MAG_04__testmultiplegenomes.RAST.CDS.1938

6. shikimate kinase, EC 2.7.1.71
   ATP + Shikimate → ADP + proton + Shikimate 5-phosphate  (cytosol)
   Genes: Oleispira_sp._MAG_04__testmultiplegenomes.RAST.CDS.1170

7. 3-phosphoshikimate 1-carboxyvinyltransferase, EC 2.5.1.19
   Phosphoenolpyruvate + Shikimate 5-phosphate ⇌ 5-O-(1-Carboxyvinyl)-3-phosphoshikimate + hydrogenphosphate  (cytosol)
   Genes: Oleispira_sp._MAG_04__testmultiplegenomes.RAST.CDS.2235 or Oleispira_sp._MAG_04__testmultiplegenomes.RAST.CDS.2235

8. chorismate synthase, EC 4.2.3.5
   5-O-(1-Carboxyvinyl)-3-phosphoshikimate → chorismate + hydrogenphosphate  (cytosol)
   Genes: Oleispira_sp._MAG_04__testmultiplegenomes.RAST.CDS.2205

9. chorismate mutase, EC 5.4.99.5
   chorismate → Prephenate  (cytosol)
   Genes: Oleispira_sp._MAG_04__testmultiplegenomes.RAST.CDS.2233 or (Oleispira_sp._MAG_04__testmultiplegenomes.RAST.CDS.2233 or Oleispira_sp._MAG_04__testmultiplegenomes.RAST.CDS.2460)

10. prephenate dehydratase, EC 4.2.1.51, 4.2.1.91
   proton + Prephenate → Carbon dioxide + Water + keto-phenylpyruvate  (cytosol)
   Genes: Oleispira_sp._MAG_04__testmultiplegenomes.RAST.CDS.2233 or (Oleispira_sp._MAG_04__testmultiplegenomes.RAST.CDS.2233 or Oleispira_sp._MAG_04__testmultiplegenomes.RAST.CDS.2460)

11. Phenylalanine Transaminase, EC 2.6.1.1, 2.6.1.5, 2.6.1.57
   2-Oxoglutarate + L-phenylalanine ⇌ L-glutamate + keto-phenylpyruvate  (cytosol)
   Genes: (Oleispira_sp._MAG_04__testmultiplegenomes.RAST.CDS.2234 and Oleispira_sp._MAG_04__testmultiplegenomes.RAST.CDS.647) or (Oleispira_sp._MAG_04__testmultiplegenomes.RAST.CDS.3677 or Oleispira_sp._MAG_04__testmultiplegenomes.RAST.CDS.917)

Genes: Oleispira_sp._MAG_04__testmultiplegenomes.RAST.CDS.2233, Oleispira_sp._MAG_04__testmultiplegenomes.RAST.CDS.2460, Oleispira_sp._MAG_04__testmultiplegenomes.RAST.CDS.2205, Oleispira_sp._MAG_04__testmultiplegenomes.RAST.CDS.999, Oleispira_sp._MAG_04__testmultiplegenomes.RAST.CDS.3806, Oleispira_sp._MAG_04__testmultiplegenomes.RAST.CDS.1169, Oleispira_sp._MAG_04__testmultiplegenomes.RAST.CDS.3597, Oleispira_sp._MAG_04__testmultiplegenomes.RAST.CDS.3470, Oleispira_sp._MAG_04__testmultiplegenomes.RAST.CDS.2234, Oleispira_sp._MAG_04__testmultiplegenomes.RAST.CDS.647, Oleispira_sp._MAG_04__testmultiplegenomes.RAST.CDS.3677, Oleispira_sp._MAG_04__testmultiplegenomes.RAST.CDS.917, Oleispira_sp._MAG_04__testmultiplegenomes.RAST.CDS.2235, Oleispira_sp._MAG_04__testmultiplegenomes.RAST.CDS.1938, Oleispira_sp._MAG_04__testmultiplegenomes.RAST.CDS.1170